Butanoate metabolism in Shewanella sp. (strain W3-18-1)
Subsystem of Path2Models BMID000000140728, a genome-scale metabolic model of Shewanella sp. (strain W3-18-1). It holds 24 reactions and 50 genes.
The model assigns no subsystems; reactions are grouped by the KEGG pathway of their KEGG reaction, so a group may be only a fragment of its pathway. Arrows are two-way because the pipeline did not curate directions.

reaction | equation | compartment | EC | gene rule | PMID
MNXR54960_i: Butanoyl-CoA:oxygen 2-oxidoreductase | H(+) + crotonoyl-CoA(4-) + FADH2 <=> H(+) + butanoyl-CoA + FAD | intracellular | 1.3.3.6, 1.3.8.1, 1.3.8.7, 1.3.99.-, 1.3.99.2, 1.3.99.3 | Sputw3181_2234 | -
MNXR5687_i: butanal:NAD+ oxidoreductase (CoA-acylating) | H(+) + NADH(2-) + butanoyl-CoA <=> butanal + CoA + NAD(+) | intracellular | 1.2.1.10, 1.2.1.57 | Sputw3181_2214 | -
MNXR5472_i: R03545 | H(+) + butanal + NADPH <=> butan-1-ol + NADP(+) | intracellular | 1.1.1.- | - | -
MNXR15352_i: R03544 | H(+) + NADH(2-) + butanal <=> butan-1-ol + NAD(+) | intracellular | 1.1.1.- | - | -
MNXR2899_i: (S)-3-Hydroxybutanoyl-CoA:NAD+ oxidoreductase | H(+) + NADH(2-) + acetoacetyl-CoA(4-) <=> (S)-3-hydroxybutanoyl-CoA(4-) + NAD(+) | intracellular | 1.1.1.157, 1.1.1.211, 1.1.1.35 | Sputw3181_0013 or Sputw3181_1549 | -
MNXR1863_i: (S)-3-Hydroxybutanoyl-CoA hydro-lyase | H2O + crotonoyl-CoA(4-) <=> (S)-3-hydroxybutanoyl-CoA(4-) | intracellular | 4.2.1.-, 4.2.1.116, 4.2.1.17, 4.2.1.55 | Sputw3181_0013 or Sputw3181_1549 or MetaCyc_GCOY_2386_MONOMER or MetaCyc_GCOY_2798_MONOMER or MetaCyc_GCOY_3516_MONOMER | -
MNXR6494_i: (S)-3-Hydroxybutanoyl-CoA 3-epimerase | (R)-3-hydroxybutanoyl-CoA(4-) <=> (S)-3-hydroxybutanoyl-CoA(4-) | intracellular | 5.1.2.3 | Sputw3181_0013 or Sputw3181_1549 or MetaCyc_GCOY_1606_MONOMER | -
MNXR5688_i: (S)-3-Hydroxybutanoyl-CoA:NADP+ oxidoreductase | H(+) + acetoacetyl-CoA(4-) + NADPH <=> (S)-3-hydroxybutanoyl-CoA(4-) + NADP(+) | intracellular | 1.1.1.157, 1.1.1.35 | Sputw3181_0013 or Sputw3181_1549 | -
MNXR4910_i: Succinate-semialdehyde:NADP+ oxidoreductase | 2 H(+) + succinate(2-) + NADPH <=> 4-oxobutanoate + H2O + NADP(+) | intracellular | 1.2.1.16, 1.2.1.79 | Sputw3181_0996 or Sputw3181_3065 or MetaCyc_GCOY_3164_MONOMER | -
MNXR6304_i: butanal:NADP+ oxidoreductase (CoA-acylating) | H(+) + butanoyl-CoA + NADPH <=> butanal + CoA + NADP(+) | intracellular | 1.2.1.10, 1.2.1.57 | MetaCyc_GCOY_2290_MONOMER | -
MNXR4909_i: Succinate-semialdehyde:NAD+ oxidoreductase | 2 H(+) + NADH(2-) + succinate(2-) <=> 4-oxobutanoate + H2O + NAD(+) | intracellular | 1.2.1.16, 1.2.1.24 | Sputw3181_0996 or Sputw3181_3065 | -
MNXR410_i: Butanoyl-CoA:(acceptor) 2,3-oxidoreductase | H(+) + NADH(2-) + crotonoyl-CoA(4-) <=> butanoyl-CoA + NAD(+) | intracellular | 1.3.1.44, 1.3.8.1, 1.3.99.2 | Sputw3181_2234 | -
MNXR980_i: Butanoyl-CoA:acetate CoA-transferase | acetyl-CoA(4-) + butyrate <=> butanoyl-CoA + acetate | intracellular | 2.8.3.8 | MetaCyc_GCOY_2389_MONOMER | -
MNXR30569_i: 4-aminobutanoate:2-oxoglutarate aminotransferase | 4-oxobutanoate + L-glutamate <=> 4-aminobutanoate + 2-oxoglutarate | intracellular | 2.6.1.19 | Sputw3181_3064 or MetaCyc_GCOY_3163_MONOMER | -
MNXR31600_i: L-glutamate 1-carboxy-lyase (4-aminobutanoate-forming) | H(+) + L-glutamate <=> CO(2) + 4-aminobutanoate | intracellular | 4.1.1.15, 4.1.1.19 | Sputw3181_2632 | -
MNXR22781_i: 4-aminobutyrate transaminase (pyruvate dependent) | 4-oxobutanoate + L-alanine zwitterion <=> 4-aminobutanoate + pyruvate | intracellular | 2.6.1.-, 2.6.1.96 | Sputw3181_3064 | -
MNXR392_i: pyruvate:pyruvate acetaldehydetransferase (decarboxylating) | H(+) + 2 pyruvate <=> CO(2) + 2-acetyllactate | intracellular | 2.2.1.6, 4.1.3.18 | Sputw3181_1872 or Sputw3181_1873 or Sputw3181_3753 or Sputw3181_3754 or MetaCyc_GCOY_1935_MONOMER or MetaCyc_GCOY_1936_MONOMER or MetaCyc_GCOY_3868_MONOMER or MetaCyc_GCOY_3869_MONOMER | -
MNXR56605_i: pyruvate:ferredoxin 2-oxidoreductase (CoA-acetylating) | H(+) + CO(2) + reduced ferredoxin + acetyl-CoA(4-) <=> CoA + oxidized ferredoxin + pyruvate | intracellular | 1.2.7.-, 1.2.7.1 | Sputw3181_0427 or Sputw3181_0526 or Sputw3181_0527 or Sputw3181_0528 or Sputw3181_1631 | -
MNXR4175_i: Acetyl-CoA:formate C-acetyltransferase | CoA + pyruvate <=> acetyl-CoA(4-) + formate | intracellular | 1.97.1.4, 2.3.1.54 | Sputw3181_0427 or Sputw3181_1631 or Sputw3181_0526 or Sputw3181_0527 or Sputw3181_0528 or MetaCyc_GCOY_443_MONOMER or MetaCyc_GCOY_1688_MONOMER | -
MNXR341_i: Acetyl-CoA:acetyl-CoA C-acetyltransferase | CoA + acetoacetyl-CoA(4-) <=> 2 acetyl-CoA(4-) | intracellular | 2.3.1.16, 2.3.1.9 | Sputw3181_2704 | -
MNXR2984_i: (S)-3-hydroxy-3-methylglutaryl-CoA acetoacetate-lyase (acetyl-CoA-forming) | acetoacetate + acetyl-CoA(4-) <=> (3S)-3-hydroxy-3-methylglutaryl-CoA(5-) | intracellular | 4.1.3.4 | Sputw3181_2310 | -
MNXR3946_i: succinyl-CoA:acetoacetate CoA-transferase | acetoacetate + succinyl-CoA(5-) <=> acetoacetyl-CoA(4-) + succinate(2-) | intracellular | 2.8.3.5 | Sputw3181_2311 or Sputw3181_2312 | -
MNXR35686_i: Succinate:ubiquinone oxidoreductase | succinate(2-) + Ubiquinone <=> Ubiquinol + fumarate(2-) | intracellular | 1.3.5.1 | Sputw3181_0118 or Sputw3181_0201 or Sputw3181_0202 or Sputw3181_0203 or Sputw3181_0204 or Sputw3181_0498 or Sputw3181_0499 or Sputw3181_0500 or Sputw3181_0501 or Sputw3181_1735 or Sputw3181_1736 or Sputw3181_1737 or Sputw3181_1738 or Sputw3181_3267 | -
MNXR154_i: (3R)-3-Hydroxybutanoyl-CoA hydro-lyase | H2O + crotonoyl-CoA(4-) <=> (R)-3-hydroxybutanoyl-CoA(4-) | intracellular | 1.1.1.36, 4.2.1.55 | MetaCyc_GCOY_2799_MONOMER | -

Genes: Sputw3181_2234, Sputw3181_0013, Sputw3181_1549, MetaCyc_GCOY_2386_MONOMER, MetaCyc_GCOY_2798_MONOMER, MetaCyc_GCOY_3516_MONOMER, MetaCyc_GCOY_1606_MONOMER, Sputw3181_2704, Sputw3181_2310, Sputw3181_2311, Sputw3181_2312, Sputw3181_0996, Sputw3181_3065, MetaCyc_GCOY_3164_MONOMER, Sputw3181_3064, MetaCyc_GCOY_3163_MONOMER, Sputw3181_2632, Sputw3181_1872, Sputw3181_1873, Sputw3181_3753, Sputw3181_3754, MetaCyc_GCOY_1935_MONOMER, MetaCyc_GCOY_1936_MONOMER, MetaCyc_GCOY_3868_MONOMER, MetaCyc_GCOY_3869_MONOMER, Sputw3181_0427, Sputw3181_1631, Sputw3181_0526, Sputw3181_0527, Sputw3181_0528, MetaCyc_GCOY_443_MONOMER, MetaCyc_GCOY_1688_MONOMER, Sputw3181_2214, Sputw3181_0118, Sputw3181_0201, Sputw3181_0202, Sputw3181_0203, Sputw3181_0204, Sputw3181_0498, Sputw3181_0499, Sputw3181_0500, Sputw3181_0501, Sputw3181_1735, Sputw3181_1736, Sputw3181_1737, Sputw3181_1738, Sputw3181_3267, MetaCyc_GCOY_2799_MONOMER, MetaCyc_GCOY_2389_MONOMER, MetaCyc_GCOY_2290_MONOMER